# Fatty acid degradation - Vibrio cholerae O1 M66-2
KEGG pathway vcm00071
Organism: Vibrio cholerae O1 M66-2 (Prokaryotes > Bacteria > other Gammaproteobacteria > Vibrio)
Projected from a reference pathway through KEGG orthologs, so not all of it need apply to this organism.
Class: Metabolism > Lipid metabolism

[beta-Oxidation (module M00087, complete in this genome)]
1. Palmitoyl-CoA => trans-Hexadec-2-enoyl-CoA. Palmitoyl-CoA + FAD <=> trans-Hexadec-2-enoyl-CoA + FADH2 (R01279, EC 1.3.99.-). Catalysed by acyl-CoA dehydrogenase: VCM66_2154, VCM66_1679.
2. trans-Hexadec-2-enoyl-CoA <=> (S)-3-Hydroxyhexadecanoyl-CoA. (S)-3-Hydroxyhexadecanoyl-CoA <=> trans-Hexadec-2-enoyl-CoA + H2O (R04738, EC 4.2.1.17). Catalysed by 3-hydroxyacyl-CoA dehydrogenase / enoyl-CoA hydratase / 3-hydroxybutyryl-CoA epimerase: yfcX (VCM66_1002); 3-hydroxyacyl-CoA dehydrogenase / enoyl-CoA hydratase / 3-hydroxybutyryl-CoA epimerase / enoyl-CoA isomerase: fadB (VCM66_2678).
3. (S)-3-Hydroxyhexadecanoyl-CoA <=> 3-Oxopalmitoyl-CoA. (S)-3-Hydroxyhexadecanoyl-CoA + NAD+ <=> 3-Oxopalmitoyl-CoA + NADH + H+ (R04737, EC 1.1.1.35). Catalysed by 3-hydroxyacyl-CoA dehydrogenase / enoyl-CoA hydratase / 3-hydroxybutyryl-CoA epimerase: yfcX; 3-hydroxyacyl-CoA dehydrogenase / enoyl-CoA hydratase / 3-hydroxybutyryl-CoA epimerase / enoyl-CoA isomerase: fadB.
4. 3-Oxopalmitoyl-CoA <=> Tetradecanoyl-CoA + Acetyl-CoA. Tetradecanoyl-CoA + Acetyl-CoA <=> CoA + 3-Oxopalmitoyl-CoA (R03991, EC 2.3.1.16). Catalysed by acetyl-CoA acyltransferase: hadHB (VCM66_1001), fadA (VCM66_2679).
5. Tetradecanoyl-CoA => trans-Tetradec-2-enoyl-CoA. Tetradecanoyl-CoA + FAD <=> trans-Tetradec-2-enoyl-CoA + FADH2 (R03990, EC 1.3.99.-). Catalysed by acyl-CoA dehydrogenase: VCM66_2154, VCM66_1679.
6. trans-Tetradec-2-enoyl-CoA <=> (S)-3-Hydroxytetradecanoyl-CoA. (S)-3-Hydroxytetradecanoyl-CoA <=> trans-Tetradec-2-enoyl-CoA + H2O (R04740, EC 4.2.1.17). Catalysed by 3-hydroxyacyl-CoA dehydrogenase / enoyl-CoA hydratase / 3-hydroxybutyryl-CoA epimerase: yfcX; 3-hydroxyacyl-CoA dehydrogenase / enoyl-CoA hydratase / 3-hydroxybutyryl-CoA epimerase / enoyl-CoA isomerase: fadB.
7. (S)-3-Hydroxytetradecanoyl-CoA <=> 3-Oxotetradecanoyl-CoA. (S)-3-Hydroxytetradecanoyl-CoA + NAD+ <=> 3-Oxotetradecanoyl-CoA + NADH (R04739, EC 1.1.1.35). Catalysed by 3-hydroxyacyl-CoA dehydrogenase / enoyl-CoA hydratase / 3-hydroxybutyryl-CoA epimerase: yfcX; 3-hydroxyacyl-CoA dehydrogenase / enoyl-CoA hydratase / 3-hydroxybutyryl-CoA epimerase / enoyl-CoA isomerase: fadB.
8. 3-Oxotetradecanoyl-CoA <=> Lauroyl-CoA + Acetyl-CoA. Lauroyl-CoA + Acetyl-CoA <=> CoA + 3-Oxotetradecanoyl-CoA (R03858, EC 2.3.1.16). Catalysed by acetyl-CoA acyltransferase: hadHB, fadA.
9. Lauroyl-CoA => 2-trans-Dodecenoyl-CoA. Lauroyl-CoA + FAD <=> 2-trans-Dodecenoyl-CoA + FADH2 (R03857, EC 1.3.99.-). Catalysed by acyl-CoA dehydrogenase: VCM66_2154, VCM66_1679.
10. 2-trans-Dodecenoyl-CoA <=> (S)-3-Hydroxydodecanoyl-CoA. (S)-3-Hydroxydodecanoyl-CoA <=> 2-trans-Dodecenoyl-CoA + H2O (R04170, EC 4.2.1.17). Catalysed by 3-hydroxyacyl-CoA dehydrogenase / enoyl-CoA hydratase / 3-hydroxybutyryl-CoA epimerase: yfcX; 3-hydroxyacyl-CoA dehydrogenase / enoyl-CoA hydratase / 3-hydroxybutyryl-CoA epimerase / enoyl-CoA isomerase: fadB.
11. (S)-3-Hydroxydodecanoyl-CoA <=> 3-Oxododecanoyl-CoA. (S)-3-Hydroxydodecanoyl-CoA + NAD+ <=> 3-Oxododecanoyl-CoA + NADH + H+ (R04741, EC 1.1.1.35). Catalysed by 3-hydroxyacyl-CoA dehydrogenase / enoyl-CoA hydratase / 3-hydroxybutyryl-CoA epimerase: yfcX; 3-hydroxyacyl-CoA dehydrogenase / enoyl-CoA hydratase / 3-hydroxybutyryl-CoA epimerase / enoyl-CoA isomerase: fadB.
12. 3-Oxododecanoyl-CoA <=> Decanoyl-CoA + Acetyl-CoA. Decanoyl-CoA + Acetyl-CoA <=> CoA + 3-Oxododecanoyl-CoA (R04742, EC 2.3.1.16). Catalysed by acetyl-CoA acyltransferase: hadHB, fadA.
13. Decanoyl-CoA => trans-Dec-2-enoyl-CoA. Decanoyl-CoA + FAD <=> trans-Dec-2-enoyl-CoA + FADH2 (R04754, EC 1.3.99.-). Catalysed by acyl-CoA dehydrogenase: VCM66_2154, VCM66_1679.
14. trans-Dec-2-enoyl-CoA <=> (S)-Hydroxydecanoyl-CoA. (S)-Hydroxydecanoyl-CoA <=> trans-Dec-2-enoyl-CoA + H2O (R04744, EC 4.2.1.17). Catalysed by 3-hydroxyacyl-CoA dehydrogenase / enoyl-CoA hydratase / 3-hydroxybutyryl-CoA epimerase: yfcX; 3-hydroxyacyl-CoA dehydrogenase / enoyl-CoA hydratase / 3-hydroxybutyryl-CoA epimerase / enoyl-CoA isomerase: fadB.
15. (S)-Hydroxydecanoyl-CoA <=> 3-Oxodecanoyl-CoA. Reaction R04743. No gene is listed for this step.
16. 3-Oxodecanoyl-CoA <=> Octanoyl-CoA + Acetyl-CoA. Octanoyl-CoA + Acetyl-CoA <=> CoA + 3-Oxodecanoyl-CoA (R03778, EC 2.3.1.16). Catalysed by acetyl-CoA acyltransferase: hadHB, fadA.
17. Octanoyl-CoA => trans-Oct-2-enoyl-CoA. Octanoyl-CoA + FAD <=> trans-Oct-2-enoyl-CoA + FADH2 (R03777, EC 1.3.99.-). Catalysed by acyl-CoA dehydrogenase: VCM66_2154, VCM66_1679.
18. trans-Oct-2-enoyl-CoA <=> (S)-3-Hydroxyoctanoyl-CoA. (S)-3-Hydroxyoctanoyl-CoA <=> trans-Oct-2-enoyl-CoA + H2O (R04746, EC 4.2.1.17). Catalysed by 3-hydroxyacyl-CoA dehydrogenase / enoyl-CoA hydratase / 3-hydroxybutyryl-CoA epimerase: yfcX; 3-hydroxyacyl-CoA dehydrogenase / enoyl-CoA hydratase / 3-hydroxybutyryl-CoA epimerase / enoyl-CoA isomerase: fadB.
19. (S)-3-Hydroxyoctanoyl-CoA <=> 3-Oxooctanoyl-CoA. (S)-3-Hydroxyoctanoyl-CoA + NAD+ <=> 3-Oxooctanoyl-CoA + NADH + H+ (R04745, EC 1.1.1.35). Catalysed by 3-hydroxyacyl-CoA dehydrogenase / enoyl-CoA hydratase / 3-hydroxybutyryl-CoA epimerase: yfcX; 3-hydroxyacyl-CoA dehydrogenase / enoyl-CoA hydratase / 3-hydroxybutyryl-CoA epimerase / enoyl-CoA isomerase: fadB.
20. 3-Oxooctanoyl-CoA <=> Hexanoyl-CoA + Acetyl-CoA. Hexanoyl-CoA + Acetyl-CoA <=> CoA + 3-Oxooctanoyl-CoA (R04747, EC 2.3.1.16). Catalysed by acetyl-CoA acyltransferase: hadHB, fadA.
21. Hexanoyl-CoA => trans-Hex-2-enoyl-CoA. Hexanoyl-CoA + FAD <=> trans-Hex-2-enoyl-CoA + FADH2 (R04751, EC 1.3.99.-). Catalysed by acyl-CoA dehydrogenase: VCM66_2154, VCM66_1679.
22. trans-Hex-2-enoyl-CoA <=> (S)-Hydroxyhexanoyl-CoA. (S)-Hydroxyhexanoyl-CoA <=> trans-Hex-2-enoyl-CoA + H2O (R04749, EC 4.2.1.17). Catalysed by 3-hydroxyacyl-CoA dehydrogenase / enoyl-CoA hydratase / 3-hydroxybutyryl-CoA epimerase: yfcX; 3-hydroxyacyl-CoA dehydrogenase / enoyl-CoA hydratase / 3-hydroxybutyryl-CoA epimerase / enoyl-CoA isomerase: fadB.
23. (S)-Hydroxyhexanoyl-CoA <=> 3-Oxohexanoyl-CoA. (S)-Hydroxyhexanoyl-CoA + NAD+ <=> 3-Oxohexanoyl-CoA + NADH + H+ (R04748, EC 1.1.1.35). Catalysed by 3-hydroxyacyl-CoA dehydrogenase / enoyl-CoA hydratase / 3-hydroxybutyryl-CoA epimerase: yfcX; 3-hydroxyacyl-CoA dehydrogenase / enoyl-CoA hydratase / 3-hydroxybutyryl-CoA epimerase / enoyl-CoA isomerase: fadB.
24. 3-Oxohexanoyl-CoA <=> Butanoyl-CoA + Acetyl-CoA. Acetyl-CoA + Butanoyl-CoA <=> CoA + 3-Oxohexanoyl-CoA (R01177, EC 2.3.1.16, 2.3.1.9). Catalysed by acetyl-CoA C-acetyltransferase: VCM66_A0648; acetyl-CoA acyltransferase: hadHB, fadA.
25. Butanoyl-CoA => Crotonoyl-CoA. Butanoyl-CoA + FAD <=> FADH2 + Crotonoyl-CoA (R01175, EC 1.3.99.-). Catalysed by acyl-CoA dehydrogenase: VCM66_2154, VCM66_1679.
26. Crotonoyl-CoA <=> (S)-3-Hydroxybutanoyl-CoA. (S)-3-Hydroxybutanoyl-CoA <=> Crotonoyl-CoA + H2O (R03026, EC 4.2.1.17). Catalysed by 3-hydroxyacyl-CoA dehydrogenase / enoyl-CoA hydratase / 3-hydroxybutyryl-CoA epimerase: yfcX; 3-hydroxyacyl-CoA dehydrogenase / enoyl-CoA hydratase / 3-hydroxybutyryl-CoA epimerase / enoyl-CoA isomerase: fadB.
27. (S)-3-Hydroxybutanoyl-CoA <=> Acetoacetyl-CoA. (S)-3-Hydroxybutanoyl-CoA + NAD+ <=> Acetoacetyl-CoA + NADH + H+ (R01975, EC 1.1.1.35). Catalysed by 3-hydroxyacyl-CoA dehydrogenase / enoyl-CoA hydratase / 3-hydroxybutyryl-CoA epimerase: yfcX; 3-hydroxyacyl-CoA dehydrogenase / enoyl-CoA hydratase / 3-hydroxybutyryl-CoA epimerase / enoyl-CoA isomerase: fadB.
28. Acetoacetyl-CoA <=> Acetyl-CoA. 2 Acetyl-CoA <=> CoA + Acetoacetyl-CoA (R00238, EC 2.3.1.16, 2.3.1.9). Catalysed by acetyl-CoA C-acetyltransferase: VCM66_A0648; acetyl-CoA acyltransferase: hadHB, fadA.

[Further reactions]
* Hexadecanoic acid <=> Palmitoyl-CoA. ATP + Hexadecanoic acid + CoA <=> AMP + Palmitoyl-CoA + Diphosphate (R01280, EC 6.2.1.3). Catalysed by long-chain-fatty-acid---CoA ligase: fadD (VCM66_1909), VCM66_2406, VCM66_2264, rfbL (VCM66_0237).
* (S)-3-Hydroxybutanoyl-CoA <=> (R)-3-Hydroxybutanoyl-CoA (R03276, EC 5.1.2.3). Catalysed by 3-hydroxyacyl-CoA dehydrogenase / enoyl-CoA hydratase / 3-hydroxybutyryl-CoA epimerase: yfcX; 3-hydroxyacyl-CoA dehydrogenase / enoyl-CoA hydratase / 3-hydroxybutyryl-CoA epimerase / enoyl-CoA isomerase: fadB.
* cis,cis-3,6-Dodecadienoyl-CoA <=> trans,cis-Lauro-2,6-dienoyl-CoA (R04756, EC 5.3.3.8). Catalysed by 3-hydroxyacyl-CoA dehydrogenase / enoyl-CoA hydratase / 3-hydroxybutyryl-CoA epimerase / enoyl-CoA isomerase: fadB.
* Primary alcohol <=> Aldehyde. Primary alcohol + NAD+ <=> Aldehyde + NADH + H+ (R00623, EC 1.1.1.1). Catalysed by acetaldehyde dehydrogenase / alcohol dehydrogenase: adhE (VCM66_1957).
* Aldehyde <=> Fatty acid. Aldehyde + NAD+ + H2O <=> Fatty acid + NADH + H+ (R00631, EC 1.2.1.3). Catalysed by aldehyde dehydrogenase (NAD+): aldA-1 (VCM66_0777).

[Modules complete in this genome]
* beta-Oxidation, acyl-CoA synthesis (M00086)
* beta-Oxidation (M00087)
